Galactose metabolism in Streptococcus mutans SM6
Subsystem of AGORA2 Streptococcus mutans SM6, a genome-scale metabolic model of Streptococcus mutans SM6, version 2.01. It holds 11 reactions and 17 genes.

reaction | equation | compartment | EC | gene rule | PMID
6-phospho-beta-galactosidase | Water + Lactose 6-phosphate <-> 6-Phospho-D-galactose + D-glucose | cytosol | 3.2.1.85 | - | -
6-phospho-beta-galactosidase | Water + Lactose 6-phosphate <-> 6-Phospho-D-galactose + beta D-glucose | cytosol | 3.2.1.85 | WP_002263058.1 or SMU82_RS06010 | -
galactose-6-phosphate isomerase | 6-Phospho-D-galactose <-> D-Tagatose 6-phosphate | cytosol | 5.3.1.26 | SMU82_RS05965 or SMU82_RS05970 | -
2-dehydro-3-deoxy-6-phosphogalactonate aldolase | 2-Dehydro-3-deoxy-D-galactonate 6-phosphate <-> Glyceraldehyde 3-phosphate + Pyruvate | cytosol | 4.1.2.21 | WP_002351764.1 or SMU82_RS04640 | -
Tagatose-bisphosphate aldolase | D-Tagatose 1,6-biphosphate <-> Dihydroxyacetone phosphate + Glyceraldehyde 3-phosphate | cytosol | 4.1.2.40 | SMU82_RS01565 or SMU82_RS05980 | -
Galactokinase | ATP + D-Galactose -> ADP + D-galactopyranose 1-phosphate + proton | cytosol | 2.7.1.6 | WP_002270638.1 or SMU82_RS03975 | -
Galactose-1-Phosphate Uridylyltransferase | D-galactopyranose 1-phosphate + proton + UTP <-> Diphosphate + UDP-D-galactose(2-) | cytosol | 2.7.7.10, 2.7.7.64 | SMU82_RS03970 or WP_002296276.1 | -
UDPglucose 4-Epimerase | UDPglucose <-> UDP-D-galactose(2-) | cytosol | 5.1.3.2 | SMU82_RS05165 or SMU82_RS03965 | -
UDPglucose-Hexose-1-Phosphate Uridylyltransferase | D-galactopyranose 1-phosphate + UDPglucose <-> D-Glucose 1-phosphate + UDP-D-galactose(2-) | cytosol | 2.7.7.12 | - | -
UTP-Glucose-1-Phosphate Uridylyltransferase | D-Glucose 1-phosphate + proton + UTP <-> Diphosphate + UDPglucose | cytosol | 2.7.7.9 | galU [WP_002262524.1] or SMU82_RS07760 | -
1,4-Lactone hydroxyacylhydrolase | 1,4-Lactone + Water <-> 4-Hydroxyacid + proton | cytosol | - | WP_002283822.1 | -

Genes: WP_002263058.1, SMU82_RS06010, WP_002351764.1, SMU82_RS04640, SMU82_RS05965, SMU82_RS05970, WP_002270638.1, SMU82_RS03975, SMU82_RS03970, WP_002296276.1, galU, SMU82_RS07760, WP_002283822.1, SMU82_RS01565, SMU82_RS05980, SMU82_RS05165, SMU82_RS03965